Chlorocyclohexane and chlorobenzene degradation - Streptomyces noursei NK660
KEGG pathway salu00361
Organism: Streptomyces noursei NK660 (Prokaryotes > Bacteria > Actinomycetota > Streptomyces)
Genes are placed on KEGG's reference pathway by orthology. The organism may not use every step.
Class: Metabolism > Xenobiotics biodegradation and metabolism

## Reactions
  2,5-Dichloro-carboxymethylenebut-2-en-4-olide => 2,5-Dichloro-4-oxohex-2-enedioate. 2,5-Dichloro-carboxymethylenebut-2-en-4-olide + H2O <=> 2,5-Dichloro-4-oxohex-2-enedioate (R06835, EC 3.1.1.45). Catalysed by carboxymethylenebutenolidase: DC74_7831, DC74_4349.
  Chloroacetic acid => Glycolate. Chloroacetic acid + H2O <=> Glycolate + Hydrochloric acid (R05287, EC 3.8.1.2). Catalysed by 2-haloacid dehalogenase: DC74_308.
  cis-2-Chloro-4-carboxymethylenebut-2-en-1,4-olide => 2-Chloromaleylacetate. cis-2-Chloro-4-carboxymethylenebut-2-en-1,4-olide + H2O <=> 2-Chloromaleylacetate (R05511, EC 3.1.1.45). Catalysed by carboxymethylenebutenolidase: DC74_7831, DC74_4349.
  trans-4-Carboxymethylenebut-2-en-4-olide => 2-Maleylacetate. trans-4-Carboxymethylenebut-2-en-4-olide + H2O <=> 2-Maleylacetate (R06838, EC 3.1.1.45). Catalysed by carboxymethylenebutenolidase: DC74_7831, DC74_4349.
  cis-4-Carboxymethylenebut-2-en-4-olide => 2-Maleylacetate. cis-4-Carboxymethylenebut-2-en-4-olide + H2O <=> 2-Maleylacetate (R03893, EC 3.1.1.45). Catalysed by carboxymethylenebutenolidase: DC74_7831, DC74_4349.
  Protoanemonin => cis-Acetylacrylate. Protoanemonin + H2O <=> cis-Acetylacrylate (R05510, EC 3.1.1.45). Catalysed by carboxymethylenebutenolidase: DC74_7831, DC74_4349.
  2,3,5-Trichlorodienelactone => 2,3,5-Trichloromaleylacetate. 2,3,5-Trichlorodienelactone + H2O <=> 2,3,5-Trichloromaleylacetate (R09136, EC 3.1.1.45). Catalysed by carboxymethylenebutenolidase: DC74_7831, DC74_4349.
